Cardiolipin Biosynthesis CL(18:3(6Z,9Z,12Z)/20:3(5Z,8Z,11Z)/20:3(5Z,8Z,11Z)/20:3(8Z,11Z,14Z)) (SMP0086475, PW087494)

Organism: Caenorhabditis elegans
Category: Metabolic

Description
Cardiolipin (CL) is an important component of the inner mitochondrial membrane where it constitutes about 20% of the total lipid composition. It is essential for the optimal function of numerous enzymes that are involved in mitochondrial energy metabolism (Wikipedia). Cardiolipin biosynthesis occurs mainly in the mitochondria, but there also exists an alternative synthesis route for CDP-diacylglycerol that takes place in the endoplasmic reticulum. This second route may supplement this pathway. All membrane-localized enzymes are coloured dark green in the image. First, dihydroxyacetone phosphate (or glycerone phosphate) from glycolysis is used by the cytosolic enzyme glycerol-3-phosphate dehydrogenase [NAD(+)] to synthesize sn-glycerol 3-phosphate. Second, the mitochondrial outer membrane enzyme glycerol-3-phosphate acyltransferase esterifies an acyl-group to the sn-1 position of sn-glycerol 3-phosphate to form 1-acyl-sn-glycerol 3-phosphate (lysophosphatidic acid or LPA). Third, the enzyme 1-acyl-sn-glycerol-3-phosphate acyltransferase converts LPA into phosphatidic acid (PA or 1,2-diacyl-sn-glycerol 3-phosphate) by esterifying an acyl-group to the sn-2 position of the glycerol backbone. PA is then transferred to the inner mitochondrial membrane to continue cardiolipin synthesis. Fourth, magnesium-dependent phosphatidate cytidylyltransferase catalyzes the conversion of PA into CDP-diacylglycerol. Fifth, CDP-diacylglycerol--glycerol-3-phosphate 3-phosphatidyltransferase synthesizes phosphatidylglycerophosphate (PGP). Sixth, phosphatidylglycerophosphatase and protein-tyrosine phosphatase dephosphorylates PGP to form phosphatidylglycerol (PG). Last, cardiolipin synthase catalyzes the synthesis of cardiolipin by transferring a phosphatidyl group from a second CDP-diacylglycerol to PG.

Steps
1. NADH + Dihydroxyacetone phosphate + Hydrogen Ion => NAD + Glycerol 3-phosphate; enzyme: Glycerol-3-phosphate dehydrogenase [NAD(+)], cytoplasmic (gpdh-2)
2. gamma-Linolenoyl-CoA + Glycerol 3-phosphate => Coenzyme A + LPA(18:3(6Z,9Z,12Z)/0:0); enzyme: Probable glycerol-3-phosphate acyltransferase, mitochondrial (acl-6)
3. LPA(18:3(6Z,9Z,12Z)/0:0) + Meadoyl-CoA => Coenzyme A + PA(18:3(6Z,9Z,12Z)/20:3(5Z,8Z,11Z)); enzyme: Putative 1-acyl-sn-glycerol-3-phosphate acyltransferase acl-1 (acl-1)
4. Transport: PA(18:3(6Z,9Z,12Z)/20:3(5Z,8Z,11Z)) [Mitochondrial Outer Membrane] => PA(18:3(6Z,9Z,12Z)/20:3(5Z,8Z,11Z)) [Mitochondrial Inner Membrane]
5. Cytidine triphosphate + PA(18:3(6Z,9Z,12Z)/20:3(5Z,8Z,11Z)) => Pyrophosphate + CDP-DG(18:3(6Z,9Z,12Z)/20:3(5Z,8Z,11Z)); enzyme: Phosphatidate cytidylyltransferase (cdgs-1); EC 2.7.7.41
6. CDP-DG(18:3(6Z,9Z,12Z)/20:3(5Z,8Z,11Z)) + Glycerol 3-phosphate => Cytidine monophosphate + PGP(18:3(6Z,9Z,12Z)/20:3(5Z,8Z,11Z)); enzyme: CDP-diacylglycerol--glycerol-3-phosphate 3-phosphatidyltransferase (pgs-1); EC 2.7.8.5
7. Water + PGP(18:3(6Z,9Z,12Z)/20:3(5Z,8Z,11Z)) => PG(18:3(6Z,9Z,12Z)/20:3(5Z,8Z,11Z)) + Phosphate; enzyme: Uncharacterized protein (F13D11.3)
8. PG(18:3(6Z,9Z,12Z)/20:3(5Z,8Z,11Z)) + CDP-DG(20:3(5Z,8Z,11Z)/20:3(8Z,11Z,14Z)) => Cytidine monophosphate + CL(18:3(6Z,9Z,12Z)/20:3(5Z,8Z,11Z)/20:3(5Z,8Z,11Z)/20:3(8Z,11Z,14Z)); enzyme: Probable cardiolipin synthase (CMP-forming) (crls-1)

Linked pathways
Glycolysis via Dihydroxyacetone phosphate

Proteins
Probable glycerol-3-phosphate dehydrogenase 2 (gpdh-2, P34517); Probable cardiolipin synthase (CMP-forming) (crls-1, O01916); Uncharacterized protein (F13D11.3, Q19388); CDP-diacylglycerol--glycerol-3-phosphate 3-phosphatidyltransferase (pgs-1, Q9BL79); Phosphatidate cytidylyltransferase (cdgs-1, P53439); Putative 1-acyl-sn-glycerol-3-phosphate acyltransferase acl-1 (acl-1, Q93841); Probable glycerol-3-phosphate acyltransferase, mitochondrial (acl-6, Q22949)

Metabolites
CDP-DG(18:3(6Z,9Z,12Z)/20:3(5Z,8Z,11Z)); CDP-DG(20:3(5Z,8Z,11Z)/20:3(8Z,11Z,14Z)); CL(18:3(6Z,9Z,12Z)/20:3(5Z,8Z,11Z)/20:3(5Z,8Z,11Z)/20:3(8Z,11Z,14Z)); Coenzyme A; Cytidine monophosphate; Cytidine triphosphate; Dihydroxyacetone phosphate; Glycerol 3-phosphate; Hydrogen Ion; LPA(18:3(6Z,9Z,12Z)/0:0); Meadoyl-CoA; NAD; NADH; PA(18:3(6Z,9Z,12Z)/20:3(5Z,8Z,11Z)); PG(18:3(6Z,9Z,12Z)/20:3(5Z,8Z,11Z)); PGP(18:3(6Z,9Z,12Z)/20:3(5Z,8Z,11Z)); Phosphate; Pyrophosphate; Water; gamma-Linolenoyl-CoA